glyoxylate assimilation in Ectocarpus
Subsystem of fwgem Ectocarpus sp6 SP, a genome-scale metabolic model of Ectocarpus. It holds 3 reactions and 19 genes.

1. Carbonic acid hydro-lyase (RXN0-5224)
   hydrogencarbonate + H+ <-> CO2 + H2O  (cytosol)
   Genes: (Ecto_sp6_S_contig11_1319_1) or (Ecto_sp6_S_contig33_9982_1) or (Ecto_sp6_S_contig5_13124_1) or (Ecto_sp6_S_contig47_12732_1) or (Ecto_sp6_S_contig47_12732_1 and Ecto_sp6_S_contig33_9982_1) or (Ecto_sp6_S_contig96_18633_1) or (Ecto_sp6_S_contig41_11969_1)

2. biotin carboxylase (BIOTIN-CARBOXYL-RXN)
   hydrogencarbonate + a [biotin carboxyl-carrier-protein dimer]-N6-biotinyl-L-lysine + ATP -> ADP + H+ + phosphate + a [carboxyl-carrier protein dimer]-N6-carboxybiotinyl-L-lysine  (cytosol)
   Genes: (Ecto_sp6_S_contig75_16590_1) or (Ecto_sp6_S_contig112_1553_1) or (Ecto_sp6_S_contig78_16838_1) or (Ecto_sp6_S_contig8_17049_1) or (Ecto_sp6_S_contig17_4935_1) or (Ecto_sp6_S_contig17_4934_1 and Ecto_sp6_S_contig17_4935_1) or (Ecto_sp6_S_contig8_17048_1) or (Ecto_sp6_S_contig8_17049_1 and Ecto_sp6_S_contig8_17048_1)

3. RXN0-5055
   acetyl-CoA + a [carboxyl-carrier protein dimer]-N6-carboxybiotinyl-L-lysine -> malonyl-CoA + a [biotin carboxyl-carrier-protein dimer]-N6-biotinyl-L-lysine  (cytosol)
   Genes: (Ecto_sp6_S_contig84_17598_1) or (Ecto_sp6_S_contig202_6362_1) or (Ecto_sp6_S_contig41_11986_1) or (Ecto_sp6_S_contig41_11987_1) or (Ecto_sp6_S_contig112_1553_1) or (Ecto_sp6_S_contig75_16590_1) or (Ecto_sp6_S_contig17_4934_1 and Ecto_sp6_S_contig17_4935_1) or (Ecto_sp6_S_contig8_17048_1) or (Ecto_sp6_S_contig41_11986_1 and Ecto_sp6_S_contig41_11987_1) or (Ecto_sp6_S_contig8_17049_1) or (Ecto_sp6_S_contig173_5028_1) or (Ecto_sp6_S_contig17_4935_1) or (Ecto_sp6_S_contig8_17049_1 and Ecto_sp6_S_contig8_17048_1) or (Ecto_sp6_S_contig177_5090_1)

Genes: Ecto_sp6_S_contig75_16590_1, Ecto_sp6_S_contig112_1553_1, Ecto_sp6_S_contig78_16838_1, Ecto_sp6_S_contig8_17049_1, Ecto_sp6_S_contig17_4935_1, Ecto_sp6_S_contig17_4934_1, Ecto_sp6_S_contig8_17048_1, Ecto_sp6_S_contig84_17598_1, Ecto_sp6_S_contig202_6362_1, Ecto_sp6_S_contig41_11986_1, Ecto_sp6_S_contig41_11987_1, Ecto_sp6_S_contig173_5028_1, Ecto_sp6_S_contig177_5090_1, Ecto_sp6_S_contig11_1319_1, Ecto_sp6_S_contig33_9982_1, Ecto_sp6_S_contig5_13124_1, Ecto_sp6_S_contig47_12732_1, Ecto_sp6_S_contig96_18633_1, Ecto_sp6_S_contig41_11969_1